One subsystem of KBase model GCF_001274875.1, a genome-scale metabolic model of Spiroplasma kunkelii CR2-3x: 3 reactions.
The model file names no subsystems; reactions are grouped by the subsystem or pathway that their identifiers have in BiGG, VMH, KEGG or MetaCyc, so a group may be only a fragment of its pathway.

1. Undecaprenyl-diphosphate phosphohydrolase, EC 3.6.1.27
   H2O + Bactoprenyl diphosphate -> Phosphate + 2 H+ + Undecaprenylphosphate  (cytosol)
   KEGG R05627

2. UDP-N-acetylmuramoyl-L-alanyl-gamma-D-glutamyl-meso-2,6-diaminopimeloyl-D-alanyl-D-alanine:undecaprenyl-phosphate phospho-N-acetylmuramoyl-pentapeptide-transferase, EC 2.7.8.13
   Undecaprenylphosphate + UDP-N-acetylmuramoyl-L-alanyl-D-glutamyl-6-carboxy-L-lysyl-D-alanyl- D-alanine -> UMP + Undecaprenyl-diphospho-N-acetylmuramoyl-L-alanyl-D-glutamyl-meso-2-6-diaminopimeloyl-D-alanyl-D-alanine  (cytosol)
   KEGG R05630

3. UDP-N-acetyl-D-glucosamine:undecaprenyl-diphospho-N-acetylmuramoyl-L-alanyl-gamma-D-glutamyl-meso-2,6-diaminopimeloyl-D-alanyl-D-alanine 4-beta-N-acetylglucosaminlytransferase, EC 2.4.1.227
   UDP-N-acetylglucosamine + Undecaprenyl-diphospho-N-acetylmuramoyl-L-alanyl-D-glutamyl-meso-2-6-diaminopimeloyl-D-alanyl-D-alanine -> UDP + Undecaprenyl-diphospho-N-acetylmuramoyl--N-acetylglucosamine-L-ala-D-glu-meso-2-6-diaminopimeloyl-D-ala-D-ala  (cytosol)
   KEGG R05032

Subsystem: Peptidoglycan biosynthesis